Drug metabolism - other enzymes - Mycobacterium sp. VKM Ac-1817D
KEGG pathway myv00983
Organism: Mycobacterium sp. VKM Ac-1817D (Prokaryotes > Bacteria > Actinomycetota > Mycobacterium)
Genes are placed on KEGG's reference pathway by orthology. The organism may not use every step.
Class: Metabolism > Xenobiotics biodegradation and metabolism

## Reactions
* 5'-Deoxy-5-fluorocytidine => Doxifluridine (JP19/INN). 5'-Deoxy-5-fluorocytidine + H2O <=> 5'-Deoxy-5-fluorouridine + Ammonia (R08221, EC 3.5.4.5). Catalysed by cytidine deaminase: G155_08800.
* Doxifluridine (JP19/INN) => Fluorouracil (JP19/USP/INN). 5'-Deoxy-5-fluorouridine + Orthophosphate <=> 5-FU + 5-Deoxyribose-1-phosphate (R08222, EC 2.4.2.4). Catalysed by thymidine phosphorylase: G155_08805.
* 5-Fluorodeoxyuridine diphosphate => 5-Fluorodeoxyuridine triphosphate. ATP + 5-Fluorodeoxyuridine diphosphate <=> ADP + 5-Fluorodeoxyuridine triphosphate (R11895, EC 2.7.4.6). Catalysed by nucleoside-diphosphate kinase: G155_19610.
* 5-Fluorodeoxyuridine triphosphate => 5-Fluorodeoxyuridine monophosphate. 5-Fluorodeoxyuridine triphosphate + H2O <=> 5-Fluorodeoxyuridine monophosphate + Diphosphate (R11896, EC 3.6.1.23). Catalysed by dUTP diphosphatase: G155_13015.
* 5-Fluorouridine diphosphate => 5-Fluorouridine triphosphate. ATP + 5-Fluorouridine diphosphate <=> ADP + 5-Fluorouridine triphosphate (R11894, EC 2.7.4.6). Catalysed by nucleoside-diphosphate kinase: G155_19610.
* Fluorouracil (JP19/USP/INN) <=> Floxuridine (USP/INN). 5-FU + 2-Deoxy-D-ribose 1-phosphate <=> 5-Fluorodeoxyuridine + Orthophosphate (R08230, EC 2.4.2.4). Catalysed by thymidine phosphorylase: G155_08805.
* 6-Methylmercaptopurine => 6-Methylthiopurine 5'-monophosphate ribonucleotide. 6-Methylmercaptopurine + 5-Phospho-alpha-D-ribose 1-diphosphate <=> 6-Methylthiopurine 5'-monophosphate ribonucleotide + Diphosphate (R08238, EC 2.4.2.8). Catalysed by hypoxanthine phosphoribosyltransferase: G155_26955.
* Mercaptopurine (INN) => 6-Thioinosine-5'-monophosphate. 6-Mercaptopurine + 5-Phospho-alpha-D-ribose 1-diphosphate <=> 6-Thioinosine-5'-monophosphate + Diphosphate (R08237, EC 2.4.2.8). Catalysed by hypoxanthine phosphoribosyltransferase: G155_26955.
* 6-Thioinosine-5'-monophosphate => 6-Thioxanthine 5'-monophosphate. 6-Thioinosine-5'-monophosphate + NAD+ + H2O <=> 6-Thioxanthine 5'-monophosphate + NADH + H+ (R08240, EC 1.1.1.205). Catalysed by IMP dehydrogenase: G155_08150, G155_08155.
* 6-Thioxanthine 5'-monophosphate => 6-Thioguanosine monophosphate. 6-Thioxanthine 5'-monophosphate + ATP + L-Glutamine + H2O <=> 6-Thioguanosine monophosphate + AMP + Diphosphate + L-Glutamate (R08244, EC 6.3.5.2). Catalysed by GMP synthase (glutamine-hydrolysing): G155_08210.
* 6-Mercaptopurine ribonucleoside triphosphate => 6-Thioinosine-5'-monophosphate. 6-Mercaptopurine ribonucleoside triphosphate + H2O <=> 6-Thioinosine-5'-monophosphate + Diphosphate (R08243, EC 3.6.1.66). Catalysed by XTP/dITP diphosphohydrolase: G155_21110.
* Tioguanine (INN) => 6-Thioguanosine monophosphate. Thioguanine + 5-Phospho-alpha-D-ribose 1-diphosphate <=> 6-Thioguanosine monophosphate + Diphosphate (R08245, EC 2.4.2.8). Catalysed by hypoxanthine phosphoribosyltransferase: G155_26955.
* Isoniazid (JP19/USP/INN) => N-Acetylisoniazid. Acetyl-CoA + Isoniazid <=> CoA + N-Acetylisoniazid (R08248, EC 2.3.1.5). Catalysed by arylamine N-acetyltransferase: G155_01320.
* Acetylhydrazine => N,N'-Diacetylhydrazine. Acetyl-CoA + Acetylhydrazine <=> CoA + N,N'-Diacetylhydrazine (R08250, EC 2.3.1.5). Catalysed by arylamine N-acetyltransferase: G155_01320.
* Hydrazine => Acetylhydrazine. Acetyl-CoA + Hydrazine <=> CoA + Acetylhydrazine (R11902, EC 2.3.1.5). Catalysed by arylamine N-acetyltransferase: G155_01320.
* Isoniazid (JP19/USP/INN) => Isonicotinoyl radical. Isoniazid + Hydrogen peroxide <=> Isonicotinoyl radical + Diimine + 2 H2O (R11906, EC 1.11.1.21). Catalysed by catalase-peroxidase: G155_15735, G155_28535.
